Nitrogen metabolism in Eubacteriaceae bacterium CHKCI004
Subsystem of 1780380.0 (lanl/friendlyNets), a genome-scale metabolic model of Eubacteriaceae bacterium CHKCI004. It holds 5 reactions and 4 genes.
The model file names no subsystems; reactions are grouped by the subsystem or pathway that their identifiers have in BiGG, VMH, KEGG or MetaCyc, so a group may be only a fragment of its pathway.

reaction | equation | compartment | EC | gene rule | PMID
rxn00568_c0: ammonium-hydroxide:NADP+ oxidoreductase | Nitrite + 3 NADH + 5 H+ => 2 H2O + 3 NAD + NH3 | cytosol | 1.6.6.-, 1.7.1.15, 1.7.1.4 | MCL1803982.1 or MCL1803981.1 | -
rxn00102_c0: carbonate hydro-lyase (carbon-dioxide-forming) | H+ + H2CO3 <=> H2O + CO2 | cytosol | 4.2.1.1 | MCL1802287.1 | -
rxn00109_c0: ammonia:NAD+ oxidoreductase | H2O + NAD + NH3 <=> Hydroxylamine + NADH + 2 H+ | cytosol | 1.7.1.10, 1.7.99.1 | MCL1804172.1 | -
rxn00569_c0: Nitrite reductase (NAD(P)H) | 3 NADPH + 5 H+ + Nitrite => 2 H2O + 3 NADP + NH3 | cytosol | 1.7.1.4 | MCL1803981.1 or MCL1803982.1 | -
rxn05064_c0: carbamate hydro-lyase | Carbamate + 2 H+ => CO2 + NH3 | cytosol | 3.5.1.110, 4.2.1.104 | - | -

Genes: MCL1803982.1, MCL1803981.1, MCL1802287.1, MCL1804172.1